# Biosynthesis of secondary metabolites - Rhodococcus gordoniae (part 3 of 3)
KEGG pathway rgor01110
Organism: Rhodococcus gordoniae (Prokaryotes > Bacteria > Actinomycetota > Rhodococcus)
Genes are placed on KEGG's reference pathway by orthology. The organism may not use every step.

Further reactions
- S-Adenosylmethioninamine + Putrescine <=> Spermidine. S-Adenosylmethioninamine + Putrescine <=> 5'-Methylthioadenosine + Spermidine (R01920, EC 2.5.1.16). Catalysed by spermidine synthase: NMQ04_13190.
- sn-Glycerol 3-phosphate <=> Glycerone phosphate. sn-Glycerol 3-phosphate + NAD+ <=> Glycerone phosphate + NADH + H+ (R00842, EC 1.1.1.94). Catalysed by glycerol-3-phosphate dehydrogenase (NAD(P)+): NMQ04_13495, NMQ04_19775.
- sn-Glycerol 3-phosphate <=> Glycerone phosphate. sn-Glycerol 3-phosphate + NADP+ <=> Glycerone phosphate + NADPH + H+ (R00844, EC 1.1.1.94). Catalysed by glycerol-3-phosphate dehydrogenase (NAD(P)+): NMQ04_13495, NMQ04_19775.
- sn-Glycerol 3-phosphate <=> Glycerone phosphate. sn-Glycerol 3-phosphate + FAD <=> Glycerone phosphate + FADH2 (R00848, EC 1.1.5.3). Catalysed by glycerol-3-phosphate dehydrogenase: glpD (NMQ04_14705).
- sn-Glycerol 3-phosphate <=> 1-Acyl-sn-glycerol 3-phosphate. sn-Glycerol 3-phosphate + Acyl-CoA <=> 1-Acyl-sn-glycerol 3-phosphate + CoA (R00851, EC 2.3.1.15). Catalysed by glycerol-3-phosphate O-acyltransferase: NMQ04_03685.
- D-Ribulose 5-phosphate <=> D-Xylulose 5-phosphate (R01529, EC 5.1.3.1). Catalysed by ribulose-phosphate 3-epimerase: rpe (NMQ04_09745).
- 2-Polyprenyl-6-methoxy-1,4-benzoquinone <=> 2-Polyprenyl-3-methyl-6-methoxy-1,4-benzoquinone. 2-Polyprenyl-6-methoxy-1,4-benzoquinone + S-Adenosyl-L-methionine <=> 2-Polyprenyl-3-methyl-6-methoxy-1,4-benzoquinone + S-Adenosyl-L-homocysteine (R08774). Catalysed by demethylmenaquinone methyltransferase / 2-methoxy-6-polyprenyl-1,4-benzoquinol methylase: NMQ04_15910.
- D-Fructose 6-phosphate <=> D-Fructose 1,6-bisphosphate. ATP + D-Fructose 6-phosphate <=> ADP + D-Fructose 1,6-bisphosphate (R00756, EC 2.7.1.11). Catalysed by 6-phosphofructokinase 2: NMQ04_09740; ATP-dependent phosphofructokinase / diphosphate-dependent phosphofructokinase: NMQ04_13625.
- D-Fructose 1,6-bisphosphate <=> Glycerone phosphate + D-Glyceraldehyde 3-phosphate (R01068, EC 4.1.2.13). Catalysed by fructose-bisphosphate aldolase, class II: fbaA (NMQ04_17280).
- D-Glyceraldehyde 3-phosphate <=> Glycerone phosphate (R01015, EC 5.3.1.1). Catalysed by triosephosphate isomerase (TIM): tpiA (NMQ04_09805).
- D-Glyceraldehyde 3-phosphate <=> 3-Phospho-D-glyceroyl phosphate. D-Glyceraldehyde 3-phosphate + Orthophosphate + NAD+ <=> 3-Phospho-D-glyceroyl phosphate + NADH + H+ (R01061, EC 1.2.1.12). Catalysed by glyceraldehyde 3-phosphate dehydrogenase (phosphorylating): gap (NMQ04_09795), NMQ04_10710.
- D-Glyceraldehyde 3-phosphate + D-Fructose 6-phosphate <=> D-Erythrose 4-phosphate + D-Xylulose 5-phosphate. D-Fructose 6-phosphate + D-Glyceraldehyde 3-phosphate <=> D-Erythrose 4-phosphate + D-Xylulose 5-phosphate (R01067, EC 2.2.1.1). Catalysed by transketolase: tkt (NMQ04_09885).
- D-Glyceraldehyde 3-phosphate + Sedoheptulose 7-phosphate <=> D-Xylulose 5-phosphate + D-Ribose 5-phosphate. Sedoheptulose 7-phosphate + D-Glyceraldehyde 3-phosphate <=> D-Ribose 5-phosphate + D-Xylulose 5-phosphate (R01641, EC 2.2.1.1). Catalysed by transketolase: tkt.
- D-Ribose 5-phosphate <=> 5-Phospho-alpha-D-ribose 1-diphosphate. ATP + D-Ribose 5-phosphate <=> AMP + 5-Phospho-alpha-D-ribose 1-diphosphate (R01049, EC 2.7.6.1). Catalysed by ribose-phosphate pyrophosphokinase: NMQ04_05005.
- D-Ribose 5-phosphate <=> D-Ribulose 5-phosphate (R01056, EC 5.3.1.6). Catalysed by ribose 5-phosphate isomerase B: NMQ04_07970.
- D-Glyceraldehyde 3-phosphate + Sedoheptulose 7-phosphate <=> D-Erythrose 4-phosphate + D-Fructose 6-phosphate. Sedoheptulose 7-phosphate + D-Glyceraldehyde 3-phosphate <=> D-Erythrose 4-phosphate + D-Fructose 6-phosphate (R08575, EC 2.2.1.2). Catalysed by transaldolase: tal (NMQ04_09880).
- D-Fructose 6-phosphate <=> D-Fructose 1,6-bisphosphate. D-Fructose 1,6-bisphosphate + H2O <=> D-Fructose 6-phosphate + Orthophosphate (R00762, EC 3.1.3.11). Catalysed by fructose-1,6-bisphosphatase II: glpX (NMQ04_05385).
- D-Fructose 6-phosphate <=> D-Fructose 1,6-bisphosphate. Diphosphate + D-Fructose 6-phosphate <=> Orthophosphate + D-Fructose 1,6-bisphosphate (R00764, EC 2.7.1.90). Catalysed by ATP-dependent phosphofructokinase / diphosphate-dependent phosphofructokinase: NMQ04_13625.
- 2-Oxoadipate <=> Glutaryl-CoA. 2-Oxoadipate + CoA + NAD+ <=> Glutaryl-CoA + CO2 + NADH + H+ (R01933, EC 1.2.1.-). Catalysed by dihydrolipoyl dehydrogenase: lpdA.
- Glutaryl-CoA <=> Crotonoyl-CoA. Glutaryl-CoA + Electron-transferring flavoprotein <=> Crotonoyl-CoA + Reduced electron-transferring flavoprotein + CO2 (R02488, EC 1.3.8.6). Catalysed by glutaryl-CoA dehydrogenase: NMQ04_19465.
- Indole <=> L-Tryptophan. L-Serine + Indole <=> L-Tryptophan + H2O (R00674, EC 4.2.1.20). Catalysed by tryptophan synthase alpha chain: trpA; tryptophan synthase beta chain: trpB; tryptophan synthase beta chain: NMQ04_06210.
- Urea <=> Urea-1-carboxylate. ATP + Urea + HCO3- <=> ADP + Orthophosphate + Urea-1-carboxylate (R00774, EC 6.3.4.6). Catalysed by urea/guanidine carboxylase: NMQ04_06485.
- Urea-1-carboxylate <=> CO2. Urea-1-carboxylate + H2O <=> 2 CO2 + 2 Ammonia (R00005, EC 3.5.1.54). Catalysed by allophanate hydrolase: atzF (NMQ04_16555).
- L-Arginine <=> L-Citrulline. L-Arginine + H2O <=> L-Citrulline + Ammonia (R00552, EC 3.5.3.6). Catalysed by arginine deiminase: NMQ04_04770.
- L-Arginine <=> Agmatine. L-Arginine <=> Agmatine + CO2 (R00566, EC 4.1.1.19). Catalysed by arginine decarboxylase: NMQ04_18770.
- Propanoyl-CoA <=> (S)-Methylmalonyl-CoA. ATP + Propanoyl-CoA + HCO3- <=> ADP + Orthophosphate + (S)-Methylmalonyl-CoA (R01859, EC 6.4.1.3). Catalysed by acetyl-CoA/propionyl-CoA/long-chain acyl-CoA carboxylase, biotin carboxylase, biotin carboxyl carrier protein: NMQ04_14605; acetyl-CoA/propionyl-CoA carboxylase carboxyl transferase subunit: NMQ04_13095; propionyl-CoA/long-chain acyl-CoA carboxylase carboxyl transferase subunit: NMQ04_14570; acyl-CoA carboxylase epsilon subunit: NMQ04_14575.
- Prephenate <=> 3-(4-Hydroxyphenyl)pyruvate. Prephenate + NAD+ <=> 3-(4-Hydroxyphenyl)pyruvate + CO2 + NADH + H+ (R01728, EC 1.3.1.12). Catalysed by prephenate dehydrogenase: NMQ04_01245.
- Isocitrate <=> Oxalosuccinate. Isocitrate + NADP+ <=> Oxalosuccinate + NADPH + H+ (R01899, EC 1.1.1.42). Catalysed by isocitrate dehydrogenase: NMQ04_14845, NMQ04_21860.
- Oxalosuccinate <=> 2-Oxoglutarate. Oxalosuccinate <=> 2-Oxoglutarate + CO2 (R00268, EC 1.1.1.42). Catalysed by isocitrate dehydrogenase: NMQ04_14845, NMQ04_21860.
- (S)-Malate <=> Oxaloacetate. (S)-Malate + Quinone <=> Oxaloacetate + Hydroquinone (R00361, EC 1.1.5.4). Catalysed by malate dehydrogenase (quinone): mqo (NMQ04_08570), mqo (NMQ04_10380).
- (S)-Malate <=> Fumarate. (S)-Malate <=> Fumarate + H2O (R01082, EC 4.2.1.2). Catalysed by fumarate hydratase, class I: NMQ04_05710; fumarate hydratase, class II: NMQ04_05380.
- D-Glucose 1-phosphate <=> alpha-D-Glucose 6-phosphate (R00959, EC 5.4.2.2). Catalysed by phosphoglucomutase: pgm (NMQ04_14020).
- alpha-D-Glucose 6-phosphate <=> beta-D-Glucose 6-phosphate (R02739, EC 5.3.1.9). Catalysed by glucose-6-phosphate isomerase: pgi (NMQ04_04540), pgi (NMQ04_18800).
- beta-D-Glucose 6-phosphate <=> D-Glucono-1,5-lactone 6-phosphate. beta-D-Glucose 6-phosphate + NADP+ <=> D-Glucono-1,5-lactone 6-phosphate + NADPH + H+ (R02736, EC 1.1.1.363, 1.1.1.49). Catalysed by glucose-6-phosphate 1-dehydrogenase: zwf (NMQ04_09875).
- D-Glucono-1,5-lactone 6-phosphate <=> 6-Phospho-D-gluconate. D-Glucono-1,5-lactone 6-phosphate + H2O <=> 6-Phospho-D-gluconate (R02035, EC 3.1.1.31). Catalysed by 6-phosphogluconolactonase: pgl (NMQ04_09865).
- 6-Phospho-D-gluconate <=> D-Ribulose 5-phosphate. 6-Phospho-D-gluconate + NADP+ <=> D-Ribulose 5-phosphate + CO2 + NADPH + H+ (R01528, EC 1.1.1.44). Catalysed by 6-phosphogluconate dehydrogenase: gndA (NMQ04_11470).
- 6-Phospho-D-gluconate <=> D-Ribulose 5-phosphate. 6-Phospho-D-gluconate + NAD+ <=> D-Ribulose 5-phosphate + CO2 + NADH + H+ (R10221, EC 1.1.1.343). Catalysed by 6-phosphogluconate dehydrogenase: gndA.
- beta-D-Glucose 6-phosphate <=> D-Glucono-1,5-lactone 6-phosphate. beta-D-Glucose 6-phosphate + NAD+ <=> D-Glucono-1,5-lactone 6-phosphate + NADH + H+ (R10907, EC 1.1.1.363). Catalysed by glucose-6-phosphate 1-dehydrogenase: zwf.
- alpha-D-Glucose 6-phosphate <=> beta-D-Fructose 6-phosphate (R02740, EC 5.3.1.9). Catalysed by glucose-6-phosphate isomerase: pgi.
- alpha-D-Glucose 6-phosphate <=> D-Fructose 6-phosphate (R13199, EC 5.3.1.9). Catalysed by glucose-6-phosphate isomerase: pgi.
- D-Glucose 1-phosphate <=> D-Glucose 6-phosphate (R08639, EC 5.4.2.2). Catalysed by phosphoglucomutase: pgm.
- D-Glucose 6-phosphate <=> D-Glucose. ATP + D-Glucose <=> ADP + D-Glucose 6-phosphate (R00299, EC 2.7.1.2). Catalysed by glucokinase: NMQ04_12770, NMQ04_18345.
- D-Gluconic acid <=> 6-Phospho-D-gluconate. ATP + D-Gluconic acid <=> ADP + 6-Phospho-D-gluconate (R01737, EC 2.7.1.12). Catalysed by gluconokinase: NMQ04_18120.
- D-Glucose 6-phosphate <=> D-Fructose 6-phosphate (R00771, EC 5.3.1.9). Catalysed by glucose-6-phosphate isomerase: pgi.
- D-Glucose 6-phosphate <=> 1D-myo-Inositol 3-phosphate (R07324, EC 5.5.1.4). Catalysed by myo-inositol-1-phosphate synthase: NMQ04_20590.
- 1D-myo-Inositol 3-phosphate <=> myo-Inositol. 1D-myo-Inositol 3-phosphate + H2O <=> myo-Inositol + Orthophosphate (R01187, EC 3.1.3.25). Catalysed by myo-inositol-1(or 4)-monophosphatase: NMQ04_09155, NMQ04_12280.
- Starch <=> D-Glucose 1-phosphate. Starch + Orthophosphate <=> Amylose + D-Glucose 1-phosphate (R02111, EC 2.4.1.1). Catalysed by glycogen phosphorylase: glgP (NMQ04_07560); 4-alpha-glucanotransferase: malQ (NMQ04_07095).
- Starch <=> Maltose + Dextrin. Starch <=> Dextrin + Maltose (R02112, EC 3.2.1.1). Catalysed by maltose alpha-D-glucosyltransferase / alpha-amylase: treS (NMQ04_03770).
- Maltodextrin <=> Maltose. Maltodextrin + H2O <=> Maltose (R11262, EC 3.2.1.1). Catalysed by maltose alpha-D-glucosyltransferase / alpha-amylase: treS.
- alpha,alpha-Trehalose <=> D-Glucose. alpha,alpha-Trehalose + H2O <=> 2 D-Glucose (R00010, EC 3.2.1.28). Catalysed by alpha,alpha-trehalase: NMQ04_13400.
- L-Homoserine <=> O-Succinyl-L-homoserine. Succinyl-CoA + L-Homoserine <=> CoA + O-Succinyl-L-homoserine (R01777, EC 2.3.1.46). Catalysed by homoserine O-acetyltransferase/O-succinyltransferase: NMQ04_14850.
- O-Succinyl-L-homoserine <=> Succinate + L-Cystathionine. O-Succinyl-L-homoserine + L-Cysteine <=> L-Cystathionine + Succinate (R03260, EC 2.5.1.48). Catalysed by cystathionine gamma-synthase: NMQ04_05275.
- Succinate <=> Succinyl-CoA. ATP + Succinate + CoA <=> ADP + Orthophosphate + Succinyl-CoA (R00405, EC 6.2.1.5). Catalysed by succinyl-CoA synthetase alpha subunit: sucD (NMQ04_04570); succinyl-CoA synthetase beta subunit: sucC (NMQ04_04565).
- Succinate <=> Fumarate. Quinone + Succinate <=> Hydroquinone + Fumarate (R02164, EC 1.3.5.1). Catalysed by succinate dehydrogenase flavoprotein subunit: NMQ04_12455, sdhA (NMQ04_14810); succinate dehydrogenase iron-sulfur subunit: NMQ04_12450, NMQ04_14815; succinate dehydrogenase cytochrome b subunit: sdhC (NMQ04_14800); succinate dehydrogenase membrane anchor subunit: NMQ04_14805.
- Succinate <=> Succinyl-CoA. Succinyl-CoA + Acetate <=> Acetyl-CoA + Succinate (R10343, EC 2.8.3.18). Catalysed by succinyl-CoA:acetate CoA-transferase: NMQ04_08215.
- L-Threonine <=> 2-Oxobutanoate. L-Threonine <=> 2-Oxobutanoate + Ammonia (R00996, EC 4.3.1.19). Catalysed by threonine dehydratase: ilvA.
- gamma-Carotene <=> Chlorobactene. gamma-Carotene + 2 Acceptor <=> Chlorobactene + 2 Reduced acceptor (R07541, EC 1.3.99.39). Catalysed by carotenoid phi-ring synthase / carotenoid chi-ring synthase: NMQ04_10875.
- Fe-coproporphyrin III <=> Coproporphyrin III. Fe-coproporphyrin III + 2 H+ <=> Coproporphyrin III + Fe2+ (R11329, EC 4.99.1.9). Catalysed by protoporphyrin/coproporphyrin ferrochelatase: NMQ04_10025.
- Aminofructose 6-phosphate <=> Iminoerythrose 4-phosphate. Aminofructose 6-phosphate + D-Ribose 5-phosphate <=> Iminoerythrose 4-phosphate + Sedoheptulose 7-phosphate (R06590, EC 2.2.1.1). Catalysed by transketolase: tkt.
- AMP <=> ADP. ATP + AMP <=> 2 ADP (R00127, EC 2.7.4.3). Catalysed by adenylate kinase: NMQ04_15240.
- IMP <=> 1-(5'-Phosphoribosyl)-5-formamido-4-imidazolecarboxamide. IMP + H2O <=> 1-(5'-Phosphoribosyl)-5-formamido-4-imidazolecarboxamide (R01127, EC 3.5.4.10). Catalysed by phosphoribosylaminoimidazolecarboxamide formyltransferase / IMP cyclohydrolase: purH (NMQ04_04595).
- IMP <=> Xanthosine 5'-phosphate. IMP + NAD+ + H2O <=> Xanthosine 5'-phosphate + NADH + H+ (R01130, EC 1.1.1.205). Catalysed by IMP dehydrogenase: NMQ04_15005, guaB (NMQ04_15010).
- Xanthosine 5'-phosphate <=> Xanthine. Xanthosine 5'-phosphate + Diphosphate <=> Xanthine + 5-Phospho-alpha-D-ribose 1-diphosphate (R02142, EC 2.4.2.8). Catalysed by hypoxanthine phosphoribosyltransferase: hpt (NMQ04_02190).
- Xanthosine 5'-phosphate <=> Xanthosine. Xanthosine 5'-phosphate + H2O <=> Xanthosine + Orthophosphate (R02719, EC 3.1.3.5). Catalysed by 5'-nucleotidase: NMQ04_01180; 5'-nucleotidase: NMQ04_10775; 5'/3'-nucleotidase: NMQ04_16415.
- Xanthosine <=> Xanthine. Xanthosine + H2O <=> Xanthine + D-Ribose (R02143, EC 3.2.2.1). Catalysed by purine nucleosidase: NMQ04_19830.
- Xanthosine <=> Xanthine. Xanthosine + Orthophosphate <=> Xanthine + alpha-D-Ribose 1-phosphate (R02297, EC 2.4.2.1). Catalysed by purine-nucleoside phosphorylase: NMQ04_14740; purine/pyrimidine-nucleoside phosphorylase: NMQ04_10700.
- Sulfate <=> Adenylyl sulfate. ATP + Sulfate <=> Diphosphate + Adenylyl sulfate (R00529, EC 2.7.7.4). Catalysed by bifunctional enzyme CysN/CysC: cysC (NMQ04_07305); sulfate adenylyltransferase subunit 1: NMQ04_13355; sulfate adenylyltransferase subunit 2: cysD (NMQ04_07300), NMQ04_13350.
- L-Asparagine <=> L-Aspartate. ATP + L-Aspartate + L-Glutamine + H2O <=> AMP + Diphosphate + L-Asparagine + L-Glutamate (R00578, EC 6.3.5.4). Catalysed by asparagine synthase (glutamine-hydrolysing): asnB (NMQ04_12875).
- (S)-Lactate <=> Pyruvate. (S)-Lactate + NAD+ <=> Pyruvate + NADH + H+ (R00703, EC 1.1.1.27). Catalysed by L-lactate dehydrogenase: NMQ04_09275.
- Ethanol <=> Acetaldehyde. Ethanol + NADP+ <=> Acetaldehyde + NADPH + H+ (R00746, EC 1.1.1.2). Catalysed by alcohol dehydrogenase (NADP+): NMQ04_16480.
- Ethanol <=> Acetaldehyde. Ethanol + NAD+ <=> Acetaldehyde + NADH + H+ (R00754, EC 1.1.1.1). Catalysed by S-(hydroxymethyl)glutathione dehydrogenase / alcohol dehydrogenase: NMQ04_13110, NMQ04_21410; alcohol dehydrogenase, propanol-preferring: NMQ04_17940.
- 5-Phosphoribosylamine <=> 5-Phospho-alpha-D-ribose 1-diphosphate. 5-Phosphoribosylamine + Diphosphate + L-Glutamate <=> L-Glutamine + 5-Phospho-alpha-D-ribose 1-diphosphate + H2O (R01072, EC 2.4.2.14). Catalysed by amidophosphoribosyltransferase: purF (NMQ04_03350).
- L-Leucine <=> 4-Methyl-2-oxopentanoate. L-Leucine + 2-Oxoglutarate <=> 4-Methyl-2-oxopentanoate + L-Glutamate (R01090, EC 2.6.1.42). Catalysed by branched-chain amino acid aminotransferase: NMQ04_12905.
- Butanoyl-CoA <=> Crotonoyl-CoA. Butanoyl-CoA + FAD <=> FADH2 + Crotonoyl-CoA (R01175, EC 1.3.3.6, 1.3.8.7). Catalysed by acyl-CoA oxidase: NMQ04_16075; acyl-CoA dehydrogenase: NMQ04_03775, NMQ04_04895, NMQ04_10865, NMQ04_14075, NMQ04_15705, NMQ04_18670, NMQ04_18690, NMQ04_19085, NMQ04_19315, NMQ04_19615, NMQ04_20605, NMQ04_22095, NMQ04_22555.
- beta-D-Glucose <=> beta-D-Glucose 6-phosphate. ATP + beta-D-Glucose <=> ADP + beta-D-Glucose 6-phosphate (R01600, EC 2.7.1.2). Catalysed by glucokinase: NMQ04_12770, NMQ04_18345.
- beta-D-Glucose <=> beta-D-Glucose 6-phosphate. Polyphosphate + beta-D-Glucose <=> Polyphosphate + beta-D-Glucose 6-phosphate (R02187, EC 2.7.1.63). Catalysed by polyphosphate glucokinase: NMQ04_09150.
- Apo-[acyl-carrier protein] <=> Acyl-carrier protein. CoA + Apo-[acyl-carrier protein] <=> Adenosine 3',5'-bisphosphate + Acyl-carrier protein (R01625, EC 2.7.8.7). Catalysed by holo-[acyl-carrier protein] synthase: NMQ04_07675, acpS (NMQ04_19625); enterobactin synthetase component D / holo-[acyl-carrier protein] synthase: NMQ04_08690.
- alpha-D-Glucose <=> alpha-D-Glucose 6-phosphate. ATP + alpha-D-Glucose <=> ADP + alpha-D-Glucose 6-phosphate (R01786, EC 2.7.1.2). Catalysed by glucokinase: NMQ04_12770, NMQ04_18345.
- (S)-3-Hydroxybutanoyl-CoA <=> Acetoacetyl-CoA. (S)-3-Hydroxybutanoyl-CoA + NAD+ <=> Acetoacetyl-CoA + NADH + H+ (R01975, EC 1.1.1.35). Catalysed by 3-hydroxyacyl-CoA dehydrogenase / enoyl-CoA hydratase / 3-hydroxybutyryl-CoA epimerase: NMQ04_01710.
- alpha-D-Glucose <=> alpha-D-Glucose 6-phosphate. Polyphosphate + alpha-D-Glucose <=> Polyphosphate + alpha-D-Glucose 6-phosphate (R02189, EC 2.7.1.63). Catalysed by polyphosphate glucokinase: NMQ04_09150.
- N-Acetylornithine <=> N-Acetyl-L-glutamate 5-semialdehyde. N-Acetylornithine + 2-Oxoglutarate <=> N-Acetyl-L-glutamate 5-semialdehyde + L-Glutamate (R02283, EC 2.6.1.11). Catalysed by acetylornithine/N-succinyldiaminopimelate aminotransferase: NMQ04_11735.
- Prunasin <=> Mandelonitrile. Prunasin + H2O <=> Mandelonitrile + D-Glucose (R02558, EC 3.2.1.21). Catalysed by beta-glucosidase: NMQ04_06565.
- Long-chain alcohol <=> Wax ester. Long-chain acyl-CoA + Long-chain alcohol <=> CoA + Wax ester (R13459, EC 2.3.1.75). Catalysed by wax synthase / diacylglycerol O-acyltransferase: NMQ04_00305, NMQ04_07985, NMQ04_09245, NMQ04_12075, NMQ04_12355, NMQ04_14360, NMQ04_18840.
- Prunasin <=> Amygdalin. Prunasin + D-Glucose <=> Amygdalin + H2O (R02985, EC 3.2.1.21). Catalysed by beta-glucosidase: NMQ04_06565.
- (S)-3-Hydroxybutanoyl-CoA <=> Crotonoyl-CoA. (S)-3-Hydroxybutanoyl-CoA <=> Crotonoyl-CoA + H2O (R03026, EC 4.2.1.17). Catalysed by enoyl-CoA hydratase: NMQ04_07270, NMQ04_13780; 3-hydroxyacyl-CoA dehydrogenase / enoyl-CoA hydratase / 3-hydroxybutyryl-CoA epimerase: NMQ04_01710.
- (S)-2-Methylbutanoyl-CoA <=> 2-Methylbut-2-enoyl-CoA. (S)-2-Methylbutanoyl-CoA + Acceptor <=> 2-Methylbut-2-enoyl-CoA + Reduced acceptor (R03172, EC 1.3.8.5, 1.3.8.7). Catalysed by acyl-CoA dehydrogenase: NMQ04_03775, NMQ04_04895, NMQ04_10865, NMQ04_14075, NMQ04_15705, NMQ04_18670, NMQ04_18690, NMQ04_19085, NMQ04_19315, NMQ04_19615, NMQ04_20605, NMQ04_22095, NMQ04_22555; short-chain 2-methylacyl-CoA dehydrogenase: NMQ04_20320.
- Links (S)-2-Methylbutanoyl-CoA and CoA. (S)-2-Methylbutanoyl-CoA + Enzyme N6-(dihydrolipoyl)lysine <=> CoA + [Dihydrolipoyllysine-residue (2-methylpropanoyl)transferase] S-(2-methylbutanoyl)dihydrolipoyllysine (R03174, EC 2.3.1.168). Catalysed by 2-oxoisovalerate dehydrogenase E2 component (dihydrolipoyl transacylase): NMQ04_07190.
- 5-Phosphoribosylamine <=> 5'-Phosphoribosylglycinamide. ATP + 5-Phosphoribosylamine + Glycine <=> ADP + Orthophosphate + 5'-Phosphoribosylglycinamide (R04144, EC 6.3.4.13). Catalysed by phosphoribosylamine---glycine ligase: purD (NMQ04_03120).
- 5'-Phosphoribosylglycinamide <=> 5'-Phosphoribosyl-N-formylglycinamide. 10-Formyltetrahydrofolate + 5'-Phosphoribosylglycinamide <=> Tetrahydrofolate + 5'-Phosphoribosyl-N-formylglycinamide (R04325, EC 2.1.2.2). Catalysed by phosphoribosylglycinamide formyltransferase 1: purN (NMQ04_04590).
- 5'-Phosphoribosyl-N-formylglycinamide <=> 2-(Formamido)-N1-(5'-phosphoribosyl)acetamidine. ATP + 5'-Phosphoribosyl-N-formylglycinamide + L-Glutamine + H2O <=> ADP + Orthophosphate + 2-(Formamido)-N1-(5'-phosphoribosyl)acetamidine + L-Glutamate (R04463, EC 6.3.5.3). Catalysed by phosphoribosylformylglycinamidine synthase subunit PurS: purS (NMQ04_03305); phosphoribosylformylglycinamidine synthase subunit PurQ / glutaminase: purQ; phosphoribosylformylglycinamidine synthase subunit PurL: purL (NMQ04_03330).
- 2-(Formamido)-N1-(5'-phosphoribosyl)acetamidine <=> Aminoimidazole ribotide. ATP + 2-(Formamido)-N1-(5'-phosphoribosyl)acetamidine <=> ADP + Orthophosphate + Aminoimidazole ribotide (R04208, EC 6.3.3.1). Catalysed by phosphoribosylformylglycinamidine cyclo-ligase: purM (NMQ04_03355).
- Aminoimidazole ribotide <=> 5-Carboxyamino-1-(5-phospho-D-ribosyl)imidazole. ATP + Aminoimidazole ribotide + HCO3- <=> ADP + Orthophosphate + 5-Carboxyamino-1-(5-phospho-D-ribosyl)imidazole (R07404, EC 6.3.4.18). Catalysed by 5-(carboxyamino)imidazole ribonucleotide synthase: NMQ04_14540.
- 5-Carboxyamino-1-(5-phospho-D-ribosyl)imidazole <=> 1-(5-Phospho-D-ribosyl)-5-amino-4-imidazolecarboxylate (R07405, EC 5.4.99.18). Catalysed by 5-(carboxyamino)imidazole ribonucleotide mutase: purE (NMQ04_14535).
- 1-(5-Phospho-D-ribosyl)-5-amino-4-imidazolecarboxylate <=> 1-(5'-Phosphoribosyl)-5-amino-4-(N-succinocarboxamide)-imidazole. ATP + 1-(5-Phospho-D-ribosyl)-5-amino-4-imidazolecarboxylate + L-Aspartate <=> ADP + Orthophosphate + 1-(5'-Phosphoribosyl)-5-amino-4-(N-succinocarboxamide)-imidazole (R04591, EC 6.3.2.6). Catalysed by phosphoribosylaminoimidazole-succinocarboxamide synthase: NMQ04_03250.
- 1-(5'-Phosphoribosyl)-5-amino-4-(N-succinocarboxamide)-imidazole <=> 1-(5'-Phosphoribosyl)-5-amino-4-imidazolecarboxamide. 1-(5'-Phosphoribosyl)-5-amino-4-(N-succinocarboxamide)-imidazole <=> Fumarate + 1-(5'-Phosphoribosyl)-5-amino-4-imidazolecarboxamide (R04559, EC 4.3.2.2). Catalysed by adenylosuccinate lyase: purB (NMQ04_03145).
- 1-(5'-Phosphoribosyl)-5-amino-4-imidazolecarboxamide <=> 1-(5'-Phosphoribosyl)-5-formamido-4-imidazolecarboxamide. 10-Formyltetrahydrofolate + 1-(5'-Phosphoribosyl)-5-amino-4-imidazolecarboxamide <=> Tetrahydrofolate + 1-(5'-Phosphoribosyl)-5-formamido-4-imidazolecarboxamide (R04560, EC 2.1.2.3). Catalysed by phosphoribosylaminoimidazolecarboxamide formyltransferase / IMP cyclohydrolase: purH.
- (2S,3S)-3-Hydroxy-2-methylbutanoyl-CoA <=> 2-Methylacetoacetyl-CoA. (2S,3S)-3-Hydroxy-2-methylbutanoyl-CoA + NAD+ <=> 2-Methylacetoacetyl-CoA + NADH + H+ (R04203, EC 1.1.1.35). Catalysed by 3-hydroxyacyl-CoA dehydrogenase / enoyl-CoA hydratase / 3-hydroxybutyryl-CoA epimerase: NMQ04_01710.
- (2S,3S)-3-Hydroxy-2-methylbutanoyl-CoA <=> 2-Methylbut-2-enoyl-CoA. (2S,3S)-3-Hydroxy-2-methylbutanoyl-CoA <=> 2-Methylbut-2-enoyl-CoA + H2O (R04204, EC 4.2.1.17). Catalysed by enoyl-CoA hydratase: NMQ04_07270, NMQ04_13780; 3-hydroxyacyl-CoA dehydrogenase / enoyl-CoA hydratase / 3-hydroxybutyryl-CoA epimerase: NMQ04_01710.
- 2-Octaprenyl-6-methoxy-1,4-benzoquinone <=> 2-Octaprenyl-3-methyl-6-methoxy-1,4-benzoquinone. 2-Octaprenyl-6-methoxy-1,4-benzoquinone + S-Adenosyl-L-methionine <=> 2-Octaprenyl-3-methyl-6-methoxy-1,4-benzoquinone + S-Adenosyl-L-homocysteine (R04990). Catalysed by demethylmenaquinone methyltransferase / 2-methoxy-6-polyprenyl-1,4-benzoquinol methylase: NMQ04_15910.
- Very-long-chain acyl-CoA <=> Very-long-chain alpha-carboxyacyl-CoA. ATP + Very-long-chain acyl-CoA + HCO3- <=> ADP + Orthophosphate + Very-long-chain alpha-carboxyacyl-CoA (R13256, EC 6.4.1.-). Catalysed by acetyl-CoA/propionyl-CoA/long-chain acyl-CoA carboxylase, biotin carboxylase, biotin carboxyl carrier protein: NMQ04_14605; long-chain acyl-CoA carboxylase carboxyl transferase subunit: NMQ04_00845; propionyl-CoA/long-chain acyl-CoA carboxylase carboxyl transferase subunit: NMQ04_14570; acyl-CoA carboxylase epsilon subunit: NMQ04_14575.
- Bilirubin <=> Biliverdin. Bilirubin + Oxidised coenzyme F420-(gamma-Glu)n <=> Biliverdin + Reduced coenzyme F420-(gamma-Glu)n (R12481, EC 1.3.98.-). Catalysed by F420H(2)-dependent biliverdin reductase: NMQ04_16510.
- Links Long-chain (3R)-3-hydroxyacyl-[acyl-carrier protein] and Long-chain trans-2-enoyl-[acyl-carrier protein]. Long-chain (3R)-3-hydroxyacyl-[acyl-carrier protein] <=> Long-chain trans-2-enoyl-[acyl-carrier protein] + H2O (R13260, EC 4.2.1.-). Catalysed by meromycolic acid (3R)-3-hydroxyacyl-[acyl-carrier protein] dehydratase HadA: hadA; meromycolic acid (3R)-3-hydroxyacyl-[acyl-carrier protein] dehydratase HadB: hadB.
- Links Very-long-chain (3R)-3-hydroxyacyl-[acyl-carrier protein] and Very-long-chain 3-oxoacyl-[acyl-carrier protein]. Very-long-chain (3R)-3-hydroxyacyl-[acyl-carrier protein] + NADP+ <=> Very-long-chain 3-oxoacyl-[acyl-carrier protein] + NADPH + H+ (R13263, EC 1.1.1.-). Catalysed by meromycolic acid 3-oxoacyl-[acyl-carrier protein] reductase: fabG1.
- Links Very-long-chain (3R)-3-hydroxyacyl-[acyl-carrier protein] and Very-long-chain trans-2-enoyl-[acyl-carrier protein]. Very-long-chain (3R)-3-hydroxyacyl-[acyl-carrier protein] <=> Very-long-chain trans-2-enoyl-[acyl-carrier protein] + H2O (R13264, EC 4.2.1.-). Catalysed by meromycolic acid (3R)-3-hydroxyacyl-[acyl-carrier protein] dehydratase HadA: hadA; meromycolic acid (3R)-3-hydroxyacyl-[acyl-carrier protein] dehydratase HadB: hadB.
- Links Very-long-chain acyl-[acyl-carrier protein] and Very-long-chain trans-2-enoyl-[acyl-carrier protein]. Very-long-chain acyl-[acyl-carrier protein] + NAD+ <=> Very-long-chain trans-2-enoyl-[acyl-carrier protein] + NADH + H+ (R13265, EC 1.3.1.118). Catalysed by meromycolic acid enoyl-[acyl-carrier protein] reductase: inhA.
- Meromycolic acid <=> Meromycoloyl-[acp Pks13]. ATP + Meromycolic acid + Acyl-carrier protein <=> AMP + Diphosphate + Meromycoloyl-[acp Pks13] (R13274, EC 6.2.1.-). Catalysed by fatty acyl-AMP ligase FadD32: fadD32 (NMQ04_00835).
- Trehalose mycolic-beta-ketoester <=> Trehalose monomycolate. Trehalose monomycolate + NADP+ <=> Trehalose mycolic-beta-ketoester + NADPH + H+ (R13276). Catalysed by mycolic acid reductase: cmrA (NMQ04_07740).
- Trehalose monomycolate <=> Trehalose dimycolate + alpha,alpha-Trehalose. 2 Trehalose monomycolate <=> alpha,alpha-Trehalose + Trehalose dimycolate (R13277, EC 2.3.1.122). Catalysed by diacylglycerol O-acyltransferase / trehalose O-mycolyltransferase / mycolyltransferase Ag85: NMQ04_00815, NMQ04_03720.
- UDP-glucose <=> D-Glucose 1-phosphate. UTP + D-Glucose 1-phosphate <=> Diphosphate + UDP-glucose (R00289, EC 2.7.7.9). Catalysed by UTP--glucose-1-phosphate uridylyltransferase: NMQ04_04730, NMQ04_17700.
- UDP-glucose <=> Amylose. UDP-glucose + Amylose <=> UDP + Amylose (R00292, EC 2.4.1.11). Catalysed by glycogen synthase: NMQ04_13745.
- D-Fructose <=> D-Fructose 6-phosphate. ATP + D-Fructose <=> ADP + D-Fructose 6-phosphate (R00760, EC 2.7.1.4). Catalysed by fructokinase: NMQ04_05630.
- Sucrose <=> D-Fructose. Sucrose + H2O <=> D-Fructose + D-Glucose (R00801, EC 3.2.1.20). Catalysed by alpha-glucosidase: NMQ04_07920.
- UDP-glucose <=> alpha,alpha'-Trehalose 6-phosphate. UDP-glucose + alpha-D-Glucose 6-phosphate <=> UDP + alpha,alpha'-Trehalose 6-phosphate (R02737, EC 2.4.1.15). Catalysed by trehalose 6-phosphate synthase: NMQ04_03015, NMQ04_16440.
- alpha,alpha'-Trehalose 6-phosphate <=> alpha,alpha-Trehalose. alpha,alpha'-Trehalose 6-phosphate + H2O <=> alpha,alpha-Trehalose + Orthophosphate (R02778, EC 3.1.3.12). Catalysed by trehalose 6-phosphate phosphatase: otsB (NMQ04_10965).
- (S)-3-Methyl-2-oxopentanoic acid + Enzyme N6-(lipoyl)lysine <=> [Dihydrolipoyllysine-residue (2-methylpropanoyl)transferase] S-(2-methylbutanoyl)dihydrolipoyllysine + CO2 (R04225, EC 1.2.4.4). Catalysed by 2-oxoisovalerate dehydrogenase E1 component subunit alpha: pdhA (NMQ04_07200); 2-oxoisovalerate dehydrogenase E1 component subunit beta: NMQ04_07195; 2-oxoisovalerate dehydrogenase E1 component: NMQ04_18230.
- Prephytoene diphosphate <=> all-trans-Phytoene + Diphosphate (R07270, EC 2.5.1.32). Catalysed by 15-cis-phytoene synthase: NMQ04_00515, NMQ04_12740.
- Enzyme N6-(dihydrolipoyl)lysine + NAD+ <=> Enzyme N6-(lipoyl)lysine + NADH + H+ (R07618, EC 1.8.1.4). Catalysed by dihydrolipoyl dehydrogenase: lpdA.
- Long-chain acyl-[acyl-carrier protein] + NAD+ <=> Long-chain trans-2-enoyl-[acyl-carrier protein] + NADH + H+ (R13261, EC 1.3.1.118). Catalysed by meromycolic acid enoyl-[acyl-carrier protein] reductase: inhA.

Other genes on the map
- NMQ04_03030: SidA/IucD/PvdA family monooxygenase [K10531; EC 1.14.13.195, 1.14.13.196]
- NMQ04_18240: ketoacyl-ACP synthase III [K11608; EC 2.3.1.301]
- pks13 (NMQ04_00840): polyketide synthase Pks13 [K12437]

Modules complete in this genome
- Valine/isoleucine biosynthesis, pyruvate => valine / 2-oxobutanoate => isoleucine (M00019)
- Cysteine biosynthesis, serine => cysteine (M00021)
- Shikimate pathway, phosphoenolpyruvate + erythrose-4P => chorismate (M00022)
- C10-C20 isoprenoid biosynthesis, bacteria (M00364)
- C10-C20 isoprenoid biosynthesis, archaea (M00365)
- Histidine biosynthesis, PRPP => histidine (M00026)
- Threonine biosynthesis, aspartate => homoserine => threonine (M00018)
- C5 isoprenoid biosynthesis, non-mevalonate pathway (M00096)
- Lycopene biosynthesis, geranylgeranyl-PP => lycopene (M00097)
- Leucine biosynthesis, 2-oxoisovalerate => 2-oxoisocaproate (M00432)
- Siroheme biosynthesis, glutamyl-tRNA => siroheme (M00846)
- dTDP-L-Rha biosynthesis, Glc-1P => dTDP-L-Rha (M00793)

Related pathways
- Glycolysis / Gluconeogenesis; Citrate cycle (TCA cycle); Pentose phosphate pathway; Ascorbate and aldarate metabolism; Mycolic acid biosynthesis; Steroid biosynthesis; Ubiquinone and other terpenoid-quinone biosynthesis; Arginine biosynthesis; Purine metabolism; Alanine, aspartate and glutamate metabolism; Glycine, serine and threonine metabolism; Monobactam biosynthesis; Cysteine and methionine metabolism; Valine, leucine and isoleucine degradation; Valine, leucine and isoleucine biosynthesis; Lysine biosynthesis; Carbapenem biosynthesis; Histidine metabolism; Tryptophan metabolism; Phenylalanine, tyrosine and tryptophan biosynthesis; Novobiocin biosynthesis; Phosphonate and phosphinate metabolism; Cyanoamino acid metabolism; Starch and sucrose metabolism; Streptomycin biosynthesis; Polyketide sugar unit biosynthesis; Acarbose and validamycin biosynthesis; Glycerophospholipid metabolism; alpha-Linolenic acid metabolism; Glyoxylate and dicarboxylate metabolism; Butanoate metabolism; Riboflavin metabolism; Pantothenate and CoA biosynthesis; Porphyrin metabolism; Terpenoid backbone biosynthesis; Carotenoid biosynthesis; Biosynthesis of various plant secondary metabolites; Biosynthesis of siderophore group nonribosomal peptides
